One subsystem of Path2Models BMID000000141607, a genome-scale metabolic model of Helicobacter pylori (strain Shi470): 17 reactions and 13 genes.
The model assigns no subsystems; reactions are grouped by the KEGG pathway of their KEGG reaction, so a group may be only a fragment of its pathway. Arrows are two-way because the pipeline did not curate directions.

reaction | equation | compartment | EC | gene rule | PMID
Biotinyl-5'-AMP:apo-[carboxylase] ligase (AMP-forming) | H(+) + AMP + Holo-[carboxylase] <=> biotinyl-5'-AMP + Apo-[carboxylase] | intracellular | 6.3.4.10, 6.3.4.11, 6.3.4.15, 6.3.4.9 | HPSH_05870 | -
biotin:CoA ligase (AMP-forming) | H(+) + ATP + biotin <=> diphosphate(3-) + biotinyl-5'-AMP | intracellular | 6.2.1.11, 6.3.4.10, 6.3.4.11, 6.3.4.15, 6.3.4.9 | HPSH_05870 | -
6-Carboxyhyxanoate:CoA ligase (AMP-forming) | diphosphate(3-) + AMP + pimeloyl-CoA(5-) <=> CoA + pimelate(2-) + ATP | intracellular | 6.2.1.14 | MetaCyc_GHHZ_770_MONOMER | -
7,8-Diaminononanoate:carbon-dioxide cyclo-ligase | 3 H(+) + dethiobiotin(1-) + ADP + phosphate <=> 7,8-diaminononanoate cation + CO(2) + ATP | intracellular | 6.3.3.3 | HPSH_00145 or MetaCyc_GHHZ_33_MONOMER | -
6-Carboxyhexanoyl-CoA:L-alanine C-carboxyhexanoyltransferase (decarboxylating) | H(+) + L-alanine zwitterion + pimeloyl-CoA(5-) <=> 8-amino-7-oxononanoic acid zwitterion + CoA + CO(2) | intracellular | 2.3.1.47 | HPSH_03875 or MetaCyc_GHHZ_770_MONOMER | -
S-Adenosyl-L-methionine:8-amino-7-oxononanoate aminotransferase | 8-amino-7-oxononanoic acid zwitterion + S-adenosyl-L-methionine <=> 7,8-diaminononanoate cation + S-adenosyl-4-methylthio-2-oxobutanoate | intracellular | 2.6.1.62 | HPSH_05155 or MetaCyc_GHHZ_1025_MONOMER | -
RXN-11484.c | 8-amino-7-oxononanoic acid zwitterion + CO(2) + holo-[acyl-carrier protein] <=> Pimelyl-[acyl-carrier protein] + L-alanine zwitterion | intracellular | 2.3.1.47 | HPSH_03875 | -
glutaryl-[acp]-methyl-ester:malonyl-[acyl-carrier protein] C-acyltransferase (decarboxylating) | CO(2) + holo-[acyl-carrier protein] + 3-Ketopimeloyl-[acp] methyl ester <=> carboxyacetyl-[acyl-carrier protein] + Glutaryl-[acp] methyl ester | intracellular | 2.3.1.179, 2.3.1.41 | HPSH_04085 | -
glutaryl-[acp]-methyl-ester:NADP+ oxidoreductase | H(+) + NADPH + Enoylglutaryl-[acp] methyl ester <=> NADP(+) + Glutaryl-[acp] methyl ester | intracellular | 1.3.1.10 | HPSH_01000 | -
3-hydroxyglutaryl-[acp]-methyl-ester:NADP+ oxidoreductase | H(+) + NADPH + 3-Ketoglutaryl-[acp] methyl ester <=> NADP(+) + 3-Hydroxyglutaryl-[acp] methyl ester | intracellular | 1.1.1.100 | HPSH_04070 | -
3-hydroxyglutaryl-[acp]-methyl-ester hydro-lyase | H2O + Enoylglutaryl-[acp] methyl ester <=> 3-Hydroxyglutaryl-[acp] methyl ester | intracellular | 4.2.1.59 | HPSH_07120 | -
3-hydroxypimeloyl-[acp]-methyl-ester:NADP+ oxidoreductase | H(+) + NADPH + 3-Ketopimeloyl-[acp] methyl ester <=> NADP(+) + 3-Hydroxypimeloyl-[acp] methyl ester | intracellular | 1.1.1.100 | HPSH_04070 | -
3-hydroxypimeloyl-[acp]-methyl-ester hydro-lyase | H2O + Enoylpimeloyl-[acp] methyl ester <=> 3-Hydroxypimeloyl-[acp] methyl ester | intracellular | 4.2.1.59 | HPSH_07120 | -
pimelyl-[acyl-carrier protein]-methyl-ester:NADP+ oxidoreductase | H(+) + NADPH + Enoylpimeloyl-[acp] methyl ester <=> Pimelyl-[acyl-carrier protein] methyl ester + NADP(+) | intracellular | 1.3.1.10 | HPSH_01000 | -
S-adenosyl-L-methionine:malonyl-CoA O-methyltransferase | H(+) + S-adenosyl-L-homocysteine + Malonyl-[acp] methyl ester <=> S-adenosyl-L-methionine + carboxyacetyl-[acyl-carrier protein] | intracellular | 2.1.1.197 | HPSH_06500 | -
dethiobiotin:sulfur sulfurtransferase | 2 H(+) + dethiobiotin(1-) + 2 S-adenosyl-L-methionine + 2 e(-) + a sulfur acceptor <=> biotin + 2 5'-deoxyadenosine + 2 L-methionine zwitterion | intracellular | 2.8.1.6 | HPSH_07170 | -
malonyl-[acyl-carrier protein]-methyl-ester:malonyl-[acyl-carrier protein] C-acyltransferase | CO(2) + holo-[acyl-carrier protein] + 3-Ketoglutaryl-[acp] methyl ester <=> carboxyacetyl-[acyl-carrier protein] + Malonyl-[acp] methyl ester | intracellular | 2.3.1.179, 2.3.1.41 | HPSH_04085 | -

Genes: HPSH_05870, HPSH_07170, HPSH_00145, MetaCyc_GHHZ_33_MONOMER, HPSH_05155, MetaCyc_GHHZ_1025_MONOMER, HPSH_03875, MetaCyc_GHHZ_770_MONOMER, HPSH_06500, HPSH_04070, HPSH_07120, HPSH_01000, HPSH_04085

Subsystem: Biotin metabolism